Cardiolipin Biosynthesis CL(20:2(11Z,14Z)/22:5(7Z,10Z,13Z,16Z,19Z)/20:2(11Z,14Z)/22:5(7Z,10Z,13Z,16Z,19Z)) (SMP0254742)

Organism: Homo sapiens
Category: Metabolite Pathway / Metabolic

Summary
Cardiolipin (CL) is an important component of the inner mitochondrial membrane where it constitutes about 20% of the total lipid composition. It is essential for the optimal function of numerous enzymes that are involved in mitochondrial energy metabolism (Wikipedia). Cardiolipin biosynthesis occurs mainly in the mitochondria, but there also exists an alternative synthesis route for CDP-diacylglycerol that takes place in the endoplasmic reticulum. This second route may supplement this pathway. All membrane-localized enzymes are coloured dark green in the image. First, dihydroxyacetone phosphate (or glycerone phosphate) from glycolysis is used by the cytosolic enzyme glycerol-3-phosphate dehydrogenase [NAD(+)] to synthesize sn-glycerol 3-phosphate. Second, the mitochondrial outer membrane enzyme glycerol-3-phosphate acyltransferase esterifies an acyl-group to the sn-1 position of sn-glycerol 3-phosphate to form 1-acyl-sn-glycerol 3-phosphate (lysophosphatidic acid or LPA). Third, the enzyme 1-acyl-sn-glycerol-3-phosphate acyltransferase converts LPA into phosphatidic acid (PA or 1,2-diacyl-sn-glycerol 3-phosphate) by esterifying an acyl-group to the sn-2 position of the glycerol backbone. PA is then transferred to the inner mitochondrial membrane to continue cardiolipin synthesis. Fourth, magnesium-dependent phosphatidate cytidylyltransferase catalyzes the conversion of PA into CDP-diacylglycerol. Fifth, CDP-diacylglycerol--glycerol-3-phosphate 3-phosphatidyltransferase synthesizes phosphatidylglycerophosphate (PGP). Sixth, phosphatidylglycerophosphatase and protein-tyrosine phosphatase dephosphorylates PGP to form phosphatidylglycerol (PG). Last, cardiolipin synthase catalyzes the synthesis of cardiolipin by transferring a phosphatidyl group from a second CDP-diacylglycerol to PG. It requires a divalent metal cation cofactor.

Reactions among these elements
1. Dihydroxyacetone phosphate + NADH => Glycerol 3-phosphate + NAD; catalysed by Glycerol-3-phosphate dehydrogenase [NAD(+)], cytoplasmic (GPD1)
2. Eicosadienoyl-CoA + Glycerol 3-phosphate => Coenzyme A + LysoPA(20:2(11Z,14Z)/0:0); catalysed by Glycerol-3-phosphate acyltransferase (GPAM)
3. LysoPA(20:2(11Z,14Z)/0:0) + Clupanodonoyl-CoA => Coenzyme A + PA(20:2(11Z,14Z)/22:5(7Z,10Z,13Z,16Z,19Z)); catalysed by 1-Acyl-sn-glycerol-3-phosphate acyltransferase epsilon

Proteins
Glycerol-3-phosphate dehydrogenase [NAD(+)], cytoplasmic (GPD1, P21695); 1-Acyl-sn-glycerol-3-phosphate acyltransferase epsilon (AGPAT5, Q9NUQ2); Phosphatidate cytidylyltransferase 2 (CDS2, O95674); CDP-diacylglycerol--glycerol-3-phosphate 3-phosphatidyltransferase, mitochondrial (PGS1, Q32NB8); Phosphatidylglycerophosphatase and protein-tyrosine phosphatase 1 (PTPMT1, Q8WUK0); Cardiolipin synthase (CRLS1, Q9UJA2); Glycerol-3-phosphate acyltransferase

Genes in the diagram
GPAM

Metabolites
Clupanodonoyl-CoA; Coenzyme A; Cytidine monophosphate; Cytidine triphosphate; Dihydroxyacetone phosphate; Eicosadienoyl-CoA; Glycerol 3-phosphate; Hydrogen Ion; LysoPA(20:2(11Z,14Z)/0:0); NAD; NADH; PA(20:2(11Z,14Z)/22:5(7Z,10Z,13Z,16Z,19Z)); PG(16:0/16:0); Phosphate; Pyrophosphate; Water

References
PMID 16678169, PMID 21173190, PMID 22409430, PMID 16460752, PMID 24549054, PMID 7772607, PMID 14702039, PMID 17974005